Path2Models BMID000000140906: Reactions with no subsystem (part 1 of 4)
Organism: Corynebacterium diphtheriae (strain CDCE 8392)
630 reactions and 304 genes.

1. Cystathionine L-homocysteine-lyase (deaminating) (MNXR14767_i), EC 4.4.1.8
   H2O + cystathionine ⇌ homocysteine zwitterion + NH4(+) + pyruvate  (intracellular)
   Genes: CDCE8392_1633
   KEGG R01285

2. MNXR2930_i, EC 2.1.1.10
   H(+) + 2 L-methionine zwitterion ⇌ S-methyl-L-methionine zwitterion + homocysteine zwitterion  (intracellular)
   Genes: MetaCyc_GHJP_2125_MONOMER

3. MNXR20390_i, EC 2.1.2.10
   a [glycine-cleavage complex H protein] N6-aminomethyldihydrolipoyl-L-lysine + (6S)-5,6,7,8-tetrahydrofolate ⇌ a [glycine-cleavage complex H protein] N6-dihydrolipoyl-L-lysine + NH4(+) + (6R)-5,10-methylenetetrahydrofolate  (intracellular)

4. MNXR23378_i, EC 1.8.1.4
   H(+) + NADH(2-) + a [glycine-cleavage complex H protein] N6-lipoyl-L-lysine ⇌ a [glycine-cleavage complex H protein] N6-dihydrolipoyl-L-lysine + NAD(+)  (intracellular)
   Genes: MetaCyc_GHJP_332_MONOMER

5. pyruvate:NAD+ 2-oxidoreductase (CoA-acetylating) (MNXR4132_i), EC 1.2.1.-, 1.2.1.51, 1.2.4.1, 1.8.1.4, 2.3.1.12
   CoA + pyruvate + NAD(+) ⇌ NADH(2-) + CO(2) + acetyl-CoA(4-)  (intracellular)
   Genes: CDCE8392_0318 or CDCE8392_0331 or CDCE8392_0593 or CDCE8392_1583 or MetaCyc_GHJP_1620_MONOMER or MetaCyc_GHJP_1884_MONOMER
   KEGG R00209

6. Acetyl-CoA:carbon-dioxide ligase (ADP-forming) (MNXR48676_i), EC 6.4.1.2
   acetyl-CoA(4-) + Carboxybiotin-carboxyl-carrier protein ⇌ malonyl-CoA(5-) + Holo-[carboxylase]  (intracellular)
   Genes: CDCE8392_0723 or CDCE8392_0597
   KEGG R04386

7. biotin-carboxyl-carrier-protein:carbon-dioxide ligase (ADP-forming) (MNXR48675_i), EC 6.3.4.14
   ATP + bicarbonate + Holo-[carboxylase] ⇌ Carboxybiotin-carboxyl-carrier protein + ADP + phosphate  (intracellular)
   Genes: CDCE8392_0597 or CDCE8392_0723
   KEGG R04385

8. acetyl-CoA:acetoin O-acetyltransferase (MNXR9077_i), EC 2.3.1.190
   H(+) + NADH(2-) + acetyl-CoA(4-) + acetaldehyde ⇌ CoA + acetoin + NAD(+)  (intracellular)
   KEGG R09524

9. 2-Oxoglutarate dehydrogenase complex (MNXR595_i), EC 1.2.1.52, 1.2.4.2, 1.8.1.4, 2.3.1.61
   CoA + 2-oxoglutarate + NAD(+) ⇌ NADH(2-) + CO(2) + succinyl-CoA(5-)  (intracellular)
   Genes: CDCE8392_0318 or CDCE8392_0593 or CDCE8392_1545
   KEGG R08549

10. 2-oxoglutarate:[dihydrolipoyllysine-residue succinyltransferase]-lipoyllysine 2-oxidoreductase (decarboxylating, acceptor-succinylating) (MNXR48458_i), EC 1.2.4.2
   2 H(+) + 2-oxoglutarate + Enzyme N6-(lipoyl)lysine ⇌ CO(2) + [Dihydrolipoyllysine-residue succinyltransferase] S-succinyldihydrolipoyllysine  (intracellular)
   Genes: CDCE8392_0318 or CDCE8392_0593 or CDCE8392_1545
   KEGG R01700

11. RXN-13158.c (MNXR5662_i), EC 1.1.1.85
   NAD(+) + (2R,3S)-3-isopropylmalate(2-) ⇌ NADH(2-) + CO(2) + 4-methyl-2-oxopentanoate  (intracellular)
   Genes: CDCE8392_1011 or MetaCyc_GHJP_1033_MONOMER
   KEGG R10052

12. MNXR20389_i, EC 1.4.4.2
   glycine + a [glycine-cleavage complex H protein] N6-lipoyl-L-lysine ⇌ a [glycine-cleavage complex H protein] N6-aminomethyldihydrolipoyl-L-lysine + CO(2)  (intracellular)

13. R03758 (MNXR731_i), EC 1.1.1.103
   2 H(+) + L-2-amino-3-oxobutanoate ⇌ ammonioacetone + CO(2)  (intracellular)
   KEGG R03758

14. MNXR3069_i, EC 1.1.1.42
   D-threo-isocitrate(3-) + NADP(+) ⇌ CO(2) + 2-oxoglutarate + NADPH  (intracellular)
   Genes: MetaCyc_GHJP_595_MONOMER

15. MNXR3068_i, EC 1.1.1.286, 1.1.1.41
   D-threo-isocitrate(3-) + NAD(+) ⇌ NADH(2-) + CO(2) + 2-oxoglutarate  (intracellular)
   Genes: MetaCyc_GHJP_595_MONOMER

16. MNXR61480_i, EC 1.2.7.3
   CO(2) + 2 reduced ferredoxin + succinyl-CoA ⇌ CoA + 2 oxidized ferredoxin + 2-oxoglutarate  (intracellular)

17. MNXR24376_i, EC 1.14.11.33
   H(+) + CO(2) + succinate(2-) + formaldehyde + cytosine ⇌ N3-methylcytosine + 2-oxoglutarate + dioxygen  (intracellular)
   Genes: MetaCyc_GHJP_316_MONOMER

18. MNXR22082_i, EC 1.14.11.33
   H(+) + CO(2) + a nucleobase within DNA + succinate(2-) + formaldehyde ⇌ a methylated nucleobase within DNA + 2-oxoglutarate + dioxygen  (intracellular)
   Genes: MetaCyc_GHJP_316_MONOMER

19. MNXR24377_i, EC 1.14.11.33
   CO(2) + adenine + succinate(2-) + acetaldehyde ⇌ 1-ethyladenine + 2-oxoglutarate + dioxygen  (intracellular)
   Genes: MetaCyc_GHJP_316_MONOMER

20. MNXR24375_i, EC 1.14.11.33
   H(+) + CO(2) + adenine + succinate(2-) + formaldehyde ⇌ N1-methyladenine + 2-oxoglutarate + dioxygen  (intracellular)
   Genes: MetaCyc_GHJP_316_MONOMER

21. MNXR19607_i, EC 1.2.4.2
   2 H(+) + a [2-oxoglutarate dehydrogenase E2 protein] N6-lipoyl-L-lysine + 2-oxoglutarate ⇌ a [2-oxoglutarate dehydrogenase E2 protein] N6-S-succinyldihydrolipoyl-L-lysine + CO(2)  (intracellular)
   Genes: MetaCyc_GHJP_706_MONOMER or MetaCyc_GHJP_928_MONOMER

22. MNXR63852_i, EC 2.3.1.61
   H(+) + a [2-oxoglutarate dehydrogenase E2 protein] N6-dihydrolipoyl-L-lysine + succinyl-CoA ⇌ CoA + a [2-oxoglutarate dehydrogenase E2 protein] N6-S-succinyldihydrolipoyl-L-lysine  (intracellular)
   Genes: MetaCyc_GHJP_928_MONOMER

23. MNXR61463_i, EC 1.2.4.4
   H(+) + 3-methyl-2-oxobutanoate + an [apo BCAA dehydrogenase E2 protein] N6-lipoyl-L-lysine ⇌ an [apo BCAA dehydrogenase E2 protein] N6-S-[2-methylpropanoyl]dihydrolipoyl-L-lysine + CO(2)  (intracellular)

24. MNXR19382_i, EC 2.3.1.168
   isobutyryl-CoA + an [apo BCAA dehydrogenase E2 protein] N6-dihydrolipoyl-L-lysine ⇌ an [apo BCAA dehydrogenase E2 protein] N6-S-[2-methylpropanoyl]dihydrolipoyl-L-lysine + CoA  (intracellular)

25. 3-methyl-2-oxobutanoate:NAD+ oxidoreductase (CoA-mehtylpropanoylating) (MNXR3956_i), EC 1.2.1.25
   CoA + 3-methyl-2-oxobutanoate + NAD(+) ⇌ NADH(2-) + CO(2) + isobutyryl-CoA  (intracellular)
   KEGG R01210

26. MNXR22038_i
   H(+) + a reduced hydrogenase 3 + CO(2) ⇌ an oxidized hydrogenase 3 + formate  (intracellular)

27. MNXR62576_i
   2 H(+) + a reduced hydrogenase 3 ⇌ an oxidized hydrogenase 3 + H2  (intracellular)
   Genes: MetaCyc_GHJP_636_MONOMER

28. R09094 (MNXR55423_i)
   H(+) + formate ⇌ CO(2) + H2  (intracellular)
   KEGG R09094

29. MNXR20554_i, EC 1.2.4.4
   (S)-3-methyl-2-oxovalerate + an [apo BCAA dehydrogenase E2 protein] N6-lipoyl-L-lysine ⇌ [lipoamide acyltransferase] N6-S-[2-methylbutanoyl]dihydrolipoyl-L-lysine + CO(2)  (intracellular)

30. MNXR37192_i, EC 2.3.1.168
   2-methylbutanoyl-CoA + an [apo BCAA dehydrogenase E2 protein] N6-dihydrolipoyl-L-lysine ⇌ [lipoamide acyltransferase] N6-S-[2-methylbutanoyl]dihydrolipoyl-L-lysine + CoA  (intracellular)

31. (S)-3-methyl-2-oxopentanoate:NAD+ 2-oxidoreductase (CoA-methylbutanoylating) (MNXR32040_i), EC 1.2.1.-, 1.2.1.25
   CoA + (S)-3-methyl-2-oxovalerate + NAD(+) ⇌ NADH(2-) + CO(2) + 2-methylbutanoyl-CoA  (intracellular)
   Genes: MetaCyc_GHJP_332_MONOMER
   KEGG R03171

32. MNXR36760_i, EC 1.3.8.5
   an oxidized electron-transfer flavoprotein + 2-methylbutanoyl-CoA ⇌ a reduced electron-transfer flavoprotein + 2-methylbut-2-enoyl-CoA  (intracellular)

33. MNXR61857_i, EC 1.3.8.-
   an oxidized electron-transfer flavoprotein + a 2,3,4-saturated fatty acyl CoA ⇌ a reduced electron-transfer flavoprotein + a trans-2-enoyl-CoA  (intracellular)

34. MNXR20332_i, EC 5.3.3.8
   a cis-3-enoyl-CoA ⇌ a trans-2-enoyl-CoA  (intracellular)

35. MNXR20333_i, EC 4.2.1.17, 4.2.1.74
   H2O + a trans-2-enoyl-CoA ⇌ a (3S)-3-hydroxyacyl-CoA  (intracellular)
   Genes: MetaCyc_GHJP_744_MONOMER or MetaCyc_GHJP_817_MONOMER

36. MNXR20609_i, EC 5.1.2.3
   a (3R)-3-hydroxyacyl-CoA ⇌ a (3S)-3-hydroxyacyl-CoA  (intracellular)

37. MNXR61444_i, EC 1.1.1.211, 1.1.1.35
   H(+) + NADH(2-) + 3-oxo-fatty acyl-CoA(4-) ⇌ a (3S)-3-hydroxyacyl-CoA + NAD(+)  (intracellular)
   Genes: MetaCyc_GHJP_817_MONOMER

38. L-Histidinol:NAD+ oxidoreductase (MNXR2968_i), EC 1.1.1.23
   3 H(+) + 2 NADH(2-) + L-histidine zwitterion ⇌ L-histidinol(1+) + H2O + 2 NAD(+)  (intracellular)
   Genes: CDCE8392_1474 or MetaCyc_GHJP_1510_MONOMER
   KEGG R01158

39. MNXR22914_i, EC 1.1.1.1
   H(+) + NADH(2-) + 3-methylthiopropanal ⇌ 3-methylthiopropanol + NAD(+)  (intracellular)
   Genes: MetaCyc_GHJP_2062_MONOMER

40. MNXR21100_i, EC 1.1.1.1
   H(+) + NADH(2-) + 3-methoxy-4-hydroxyphenylglycolaldehyde ⇌ 3-methoxy-4-hydroxyphenylglycol + NAD(+)  (intracellular)
   Genes: MetaCyc_GHJP_2062_MONOMER

41. MNXR5767_i, EC 1.1.1.-, 1.1.1.41
   H(+) + NADH(2-) + oxalatosuccinate(3-) ⇌ D-threo-isocitrate(3-) + NAD(+)  (intracellular)
   Genes: MetaCyc_GHJP_595_MONOMER

42. MNXR5632_i, EC 1.1.1.-, 1.1.1.42
   H(+) + oxalatosuccinate(3-) + NADPH ⇌ D-threo-isocitrate(3-) + NADP(+)  (intracellular)
   Genes: MetaCyc_GHJP_595_MONOMER

43. MNXR444_i, EC 4.2.1.3
   H2O + cis-aconitate(3-) ⇌ D-threo-isocitrate(3-)  (intracellular)
   Genes: MetaCyc_GHJP_1218_MONOMER

44. RXN-14047
   citrate ⇌ D-threo-isocitrate(3-)  (intracellular)
   Genes: MetaCyc_GHJP_1218_MONOMER

45. mycothiol:NADP+ oxidoreductase (MNXR16266_i), EC 1.8.1.15
   H(+) + mycothione + NADPH ⇌ NADP(+) + 2 mycothiol  (intracellular)
   Genes: MetaCyc_GHJP_1449_MONOMER
   KEGG R05716, R06290

46. MNXR22760_i, EC 1.1.1.306
   formaldehyde + mycothiol ⇌ S-(hydroxymethyl)mycothiol  (intracellular)

47. MNXR24554_i
   mycothione + 2 H2O ⇌ hydrogen peroxide + 2 mycothiol  (intracellular)

48. RXN-14014
   (4S)-4-hydroxy-2,3,4,5-tetrahydro-(2S)-dipicolinate + NADPH + H(+) ⇌ (S)-2,3,4,5-tetrahydrodipicolinate(2-) + NADP(+) + H2O  (intracellular)
   Genes: MetaCyc_GHJP_1421_MONOMER

49. MNXR62581_i, EC 1.6.5.2
   H(+) + plastoquinone-9 + NADPH ⇌ plastoquinol-9 + NADP(+)  (intracellular)

50. MNXR26753_i, EC 1.10.3.9
   2 plastoquinol-9 + dioxygen ⇌ 2 plastoquinone-9 + 2 H2O + 4 hnu  (intracellular)

51. Plastoquinol:oxidized-plastocyanin oxidoreductase (MNXR60778_i), EC 1.10.9.1, 1.10.99.1
   2 H(+) + plastoquinol-9 + 2 an oxidized plastocyanin ⇌ 4 H(+) + plastoquinone-9 + 2 a reduced plastocyanin  (intracellular)
   KEGG R08409

52. MNXR22015_i, EC 1.3.5.5
   plastoquinol-9 + 9,9',15-tri-cis-zeta-carotene ⇌ plastoquinone-9 + 15,9'-di-cis-phytofluene  (intracellular)
   Genes: MetaCyc_GHJP_1788_MONOMER

53. MNXR22014_i, EC 1.3.5.5
   plastoquinol-9 + 15,9'-di-cis-phytofluene ⇌ plastoquinone-9 + 15-cis-phytoene  (intracellular)
   Genes: MetaCyc_GHJP_1788_MONOMER

54. MNXR21412_i, EC 1.3.5.5
   2 plastoquinol-9 + 9,9',15-tri-cis-zeta-carotene ⇌ 2 plastoquinone-9 + 15-cis-phytoene  (intracellular)
   Genes: MetaCyc_GHJP_1788_MONOMER

55. MNXR62927_i, EC 2.5.1.32
   2 trans,trans,cis-Geranylgeranyl diphosphate ⇌ 2 diphosphate(3-) + 15-cis-phytoene  (intracellular)
   Genes: MetaCyc_GHJP_1787_MONOMER

56. MNXR63935_i, EC 2.5.1.75
   Dimethylallyl diphosphate + polynucleotide ⇌ diphosphate(3-) + a tRNA containing N6-dimethylallyladenosine  (intracellular)
   Genes: MetaCyc_GHJP_1397_MONOMER

57. MNXR63860_i, EC 2.7.7.77
   H(+) + MoO2-molybdopterin cofactor + GTP ⇌ diphosphate(3-) + Mo(VI)-molybdopterin guanine dinucleotide  (intracellular)
   Genes: MetaCyc_GHJP_472_MONOMER

58. MNXR20224_i, EC 6.2.1.22
   acetate + ATP + a [citrate-lyase] (thiol form) ⇌ diphosphate(3-) + AMP + a [citrate-lyase] (acetyl form)  (intracellular)

59. MNXR19391_i, EC 2.3.1.49
   S-acetylphosphopantotheine(2-) + a [citrate-lyase] (thiol form) ⇌ D-pantetheine 4'-phosphate + a [citrate-lyase] (acetyl form)  (intracellular)

60. MNXR20227_i, EC 3.1.2.16
   6 H2O + a [citrate-lyase] (acetyl form) ⇌ 6 acetate + a [citrate-lyase] (thiol form)  (intracellular)

61. citrate oxaloacetate-lyase (forming acetate from the pro-S carboxymethyl group of citrate) (MNXR1171_i), EC 4.1.3.6
   citrate ⇌ acetate + oxaloacetate  (intracellular)
   Genes: CDCE8392_0757 or CDCE8392_0721 or MetaCyc_GHJP_777_MONOMER
   KEGG R00362

62. O3-acetyl-L-serine:thiosulfate 2-amino-2-carboxyethyltransferase (reducing, L-cysteine-forming) (MNXR15807_i), EC 2.5.1.47, 2.5.1.49, 4.2.99.8
   H(+) + thioredoxin + trioxidosulfanidosulfate(1-) + O-acetyl-L-serine zwitterion ⇌ thioredoxin disulfide + acetate + L-cysteine zwitterion + HSO(3)(-)  (intracellular)
   Genes: CDCE8392_1763 or CDCE8392_0578
   KEGG R04859

63. O-acetyl-L-homoserine:methanethiol 3-amino-3-carboxypropyltransferase (MNXR585_i), EC 2.5.1.49, 4.2.99.10
   H(+) + acetate + L-methionine zwitterion ⇌ methanethiol + O-acetyl-L-homoserine zwitterion  (intracellular)
   Genes: MetaCyc_GHJP_594_MONOMER
   KEGG R00651

64. RXN-14007
   1-methylthio-xylulose 5-phosphate: C6H11O7PS + 2 H(+) ⇌ 1-deoxy-D-xylulose 5-phosphate(2-) + methanethiol  (intracellular)

65. R07464 (MNXR17318_i)
   4-methyl-5-(2-phosphonatooxyethyl)thiazole(2-) ⇌ C15815 + 1-deoxy-D-xylulose 5-phosphate(2-) + L-tyrosine zwitterion  (intracellular)
   Genes: CDCE8392_0028
   KEGG R07464

66. R07465 (MNXR17319_i)
   2-iminoacetate + C15815 + L-tyrosine zwitterion ⇌ 4-methyl-5-(2-phosphonatooxyethyl)thiazole(2-)  (intracellular)
   Genes: CDCE8392_0028
   KEGG R07465

67. MNXR24802_i, EC 2.8.1.10
   2-iminoacetate + 1-deoxy-D-xylulose 5-phosphate(2-) + a thiocarboxy-adenylated-[ThiS-Protein] ⇌ a ThiS sulfur-carrier protein + 2 H2O + (R,Z)- 2-(2-carboxy-4-methylthiazol-5(2H)-ylidene)ethyl phosphate  (intracellular)
   Genes: MetaCyc_GHJP_33_MONOMER

68. MNXR24017_i, EC 2.7.7.73
   diphosphate(3-) + a carboxy-adenylated-[ThiS sulfur-carrier protein] ⇌ a ThiS sulfur-carrier protein + ATP  (intracellular)

69. MNXR62641_i, EC 2.5.1.3
   2 H(+) + 2-Methyl-4-amino-5-hydroxymethylpyrimidine diphosphate + (R,Z)- 2-(2-carboxy-4-methylthiazol-5(2H)-ylidene)ethyl phosphate ⇌ diphosphate(3-) + CO(2) + thiamine(1+) monophosphate(2-)  (intracellular)
   Genes: MetaCyc_GHJP_31_MONOMER

70. MNXR37885_i, EC 2.3.1.41
   CO(2) + a 3-oxo-palmitoyl-[acp] + holo-[acyl-carrier protein] ⇌ a myristoyl-[acp] + a malonyl-[acp]  (intracellular)

71. MNXR63797_i, EC 2.3.1.41
   H(+) + a myristoyl-[acp] + malonyl-CoA ⇌ CoA + CO(2) + a 3-oxo-palmitoyl-[acp]  (intracellular)
   Genes: MetaCyc_GHJP_1761_MONOMER

72. MNXR23882_i, EC 1.1.1.100
   H(+) + NADPH + a 3-oxo-palmitoyl-[acp] ⇌ an (R)-3-hydroxypalmitoyl-[acp] + NADP(+)  (intracellular)
   Genes: MetaCyc_GHJP_1761_MONOMER

73. MNXR20008_i, EC 4.2.1.59
   H2O + a trans hexadecenoyl-[acp] ⇌ an (R)-3-hydroxypalmitoyl-[acp]  (intracellular)
   Genes: MetaCyc_GHJP_1761_MONOMER

74. Ferredoxin:NADP+ oxidoreductase (MNXR2293_i), EC 1.18.1.2
   H(+) + 2 reduced ferredoxin + NADP(+) ⇌ 2 oxidized ferredoxin + NADPH  (intracellular)
   Genes: MetaCyc_GHJP_1987_MONOMER
   KEGG R01195

75. plastocyanin:ferredoxin oxidoreductase (light-dependent) (MNXR61180_i), EC 1.97.1.12
   reduced ferredoxin + an oxidized plastocyanin ⇌ oxidized ferredoxin + hnu + a reduced plastocyanin  (intracellular)
   KEGG R09542

76. MNXR62453_i, EC 4.1.1.-
   CoA + oxidized ferredoxin + 5-chloro-4-hydroxy-2-oxopentanoate ⇌ 4-chloro-3-hydroxybutyryl-CoA + CO(2) + reduced ferredoxin  (intracellular)

77. MNXR21671_i, EC 4.2.1.-
   4-chloro-3-hydroxybutyryl-CoA ⇌ 4-chloro-crotonyl-CoA + H2O  (intracellular)

78. MNXR21672_i, EC 1.1.1.-
   NADH(2-) + 4-chloro-crotonyl-CoA + CO(2) ⇌ chloroethylmalonyl-CoA + NAD(+)  (intracellular)

79. MNXR62457_i
   H(+) + 2 CoA + CO(2) + salinosporamide A ⇌ chloroethylmalonyl-CoA + L-3-cyclohex-2'-enylalanine + acetyl-CoA(4-)  (intracellular)
   Genes: MetaCyc_GHJP_2148_MONOMER

80. MNXR62456_i, EC 2.6.1.-
   H(+) + an aminated amine donor + 3-[(1S)-cyclohex-3-en-1-yl)]-2-oxopropanoate ⇌ L-3-cyclohex-2'-enylalanine + a deaminated amine donor  (intracellular)

81. MNXR63637_i, EC 2.6.1.-
   H(+) + an aminated amine donor + vanillin ⇌ vanillylamine + a deaminated amine donor  (intracellular)
   Genes: MetaCyc_GHJP_142_MONOMER

82. MNXR63875_i, EC 6.4.1.2
   a biotinylated [BCCP dimer] + malonyl-CoA ⇌ a carboxylated-biotinylated [BCCP dimer] + acetyl-CoA(4-)  (intracellular)

83. MNXR20175_i, EC 6.3.4.14
   H(+) + a carboxylated-biotinylated [BCCP dimer] + ADP + phosphate ⇌ ATP + bicarbonate + a biotinylated [BCCP dimer]  (intracellular)

84. MNXR62331_i, EC 1.2.1.27
   H(+) + NADH(2-) + bicarbonate + propanoyl-CoA ⇌ CoA + H2O + NAD(+) + (S)-methylmalonate semialdehyde  (intracellular)
   Genes: MetaCyc_GHJP_2162_MONOMER

85. RXN-14056
   (R)-methylmalonate-semialdehyde ⇌ (S)-methylmalonate semialdehyde  (intracellular)

86. RXN66-478
   phytol + NAD(+) ⇌ phytenal: C20H38O + NADH(2-) + H(+)  (intracellular)
   Genes: MetaCyc_GHJP_2062_MONOMER

87. 3-Methylbutanol:NAD(P) oxidoreductase (MNXR16261_i), EC 1.1.1.1, 1.1.1.265
   H(+) + NADH(2-) + 3-methylbutanal ⇌ isoamylol + NAD(+)  (intracellular)
   Genes: MetaCyc_GHJP_2062_MONOMER
   KEGG R05685

88. MNXR22689_i, EC 1.1.1.1
   H(+) + NADH(2-) + 3-indoleglycolaldehyde ⇌ NAD(+) + indole-3-glycol  (intracellular)
   Genes: MetaCyc_GHJP_2062_MONOMER

89. MNXR22890_i, EC 1.1.1.1
   H(+) + NADH(2-) + isobutyraldehyde ⇌ isobutanol + NAD(+)  (intracellular)
   Genes: MetaCyc_GHJP_2062_MONOMER

90. MNXR22908_i, EC 1.1.1.1
   H(+) + NADH(2-) + 2-methylbutanal ⇌ 2-methylbutan-1-ol + NAD(+)  (intracellular)
   Genes: MetaCyc_GHJP_2062_MONOMER

91. MNXR62675_i, EC 1.2.1.-
   H(+) + NADH(2-) + propanoyl-CoA ⇌ CoA + NAD(+) + propanal  (intracellular)

92. MNXR21032_i, EC 1.1.1.1
   H(+) + NADH(2-) + (5-hydroxyindol-3-yl)acetaldehyde ⇌ NAD(+) + 5-hydroxytryptophol  (intracellular)
   Genes: MetaCyc_GHJP_2062_MONOMER

93. RXN66-479
   phytenal: C20H38O + NAD(+) + H2O ⇌ phytenate: C20H37O2 + NADH(2-) + 2 H(+)  (intracellular)

94. MNXR61443_i, EC 1.1.1.178
   H(+) + NADH(2-) + 2-methylacetoacetyl-CoA(4-) ⇌ 2-methyl-3-hydroxybutyryl-CoA + NAD(+)  (intracellular)
   Genes: MetaCyc_GHJP_223_MONOMER

95. MNXR64201_i, EC 4.2.1.17
   H2O + 2-methylbut-2-enoyl-CoA ⇌ 2-methyl-3-hydroxybutyryl-CoA  (intracellular)
   Genes: MetaCyc_GHJP_744_MONOMER or MetaCyc_GHJP_817_MONOMER

96. MNXR20330_i, EC 1.3.1.9
   H(+) + NADH(2-) + a trans-2-enoyl-[acyl-carrier protein] ⇌ a 2,3,4-saturated fatty acyl-[acp] + NAD(+)  (intracellular)

97. MNXR63931_i, EC 2.3.1.51
   a 1,2-diacylglycerol-3-phosphate + holo-[acyl-carrier protein] ⇌ 1-acyl-sn-glycerol 3-phosphate + a 2,3,4-saturated fatty acyl-[acp]  (intracellular)

98. acyl-ACP:1-acyl-sn-glycerol-3-phosphate 2-O-acyltransferase (MNXR61131_i), EC 2.3.1.51
   a 1,2-diacylglycerol-3-phosphate + holo-[acyl-carrier protein] ⇌ 1-acyl-sn-glycerol 3-phosphate + acyl-[acyl-carrier protein]  (intracellular)
   Genes: MetaCyc_GHJP_1561_MONOMER
   KEGG R09381

99. MNXR36837_i, EC 2.3.1.41
   CO(2) + a 3-oxoacyl-[acp] + holo-[acyl-carrier protein] ⇌ a 2,3,4-saturated fatty acyl-[acp] + a malonyl-[acp]  (intracellular)
   Genes: MetaCyc_GHJP_1761_MONOMER

100. MNXR20331_i, EC 1.3.1.10
   H(+) + a trans-2-enoyl-[acyl-carrier protein] + NADPH ⇌ NADP(+) + a 2,3,4-saturated fatty acyl-[acp]  (intracellular)
   Genes: MetaCyc_GHJP_1761_MONOMER

101. MNXR24130_i, EC 1.1.1.100
   H(+) + a 3-oxo-cis-Δ5-dodecenoyl-[acp] + NADPH ⇌ a 3R-hydroxy cis Δ5-dodecenoyl-[acp] + NADP(+)  (intracellular)

102. MNXR24131_i, EC 4.2.1.59
   a trans-Δ3-cis-Δ5-dodecenoyl-[acp] + H2O ⇌ a 3R-hydroxy cis Δ5-dodecenoyl-[acp]  (intracellular)

103. MNXR24132_i, EC 1.3.1.10
   H(+) + a trans-Δ3-cis-Δ5-dodecenoyl-[acp] + NADPH ⇌ a cis-Δ5-dodecenoyl-[acp] + NADP(+)  (intracellular)

104. MNXR37315_i, EC 2.3.1.41
   a 3-oxo-cis-Δ7-tetradecenoyl-[acp] + CO(2) + holo-[acyl-carrier protein] ⇌ a cis-Δ5-dodecenoyl-[acp] + a malonyl-[acp]  (intracellular)

105. MNXR37883_i, EC 2.3.1.41
   CO(2) + a 3-oxo-dodecanoyl-[acp] + holo-[acyl-carrier protein] ⇌ a decanoyl-[acp] + a malonyl-[acp]  (intracellular)

106. MNXR23872_i, EC 1.3.1.39
   H(+) + NADPH + a trans-Δ2-decenoyl-[acp] ⇌ NADP(+) + a decanoyl-[acp]  (intracellular)
   Genes: MetaCyc_GHJP_1761_MONOMER

107. MNXR63795_i, EC 2.3.1.41
   H(+) + a decanoyl-[acp] + malonyl-CoA ⇌ CoA + CO(2) + a 3-oxo-dodecanoyl-[acp]  (intracellular)
   Genes: MetaCyc_GHJP_1761_MONOMER

108. MNXR23874_i, EC 1.1.1.100
   H(+) + NADPH + a 3-oxo-dodecanoyl-[acp] ⇌ a (R)-3-hydroxydodecanoyl-[acp] + NADP(+)  (intracellular)
   Genes: MetaCyc_GHJP_1761_MONOMER

109. MNXR23875_i, EC 4.2.1.59
   H2O + a trans dodec-2-enoyl-[acp] ⇌ a (R)-3-hydroxydodecanoyl-[acp]  (intracellular)
   Genes: MetaCyc_GHJP_1761_MONOMER

110. MNXR32099_i, EC 1.3.1.54
   H(+) + NADPH + precorrin-6A ⇌ NADP(+) + precorrin-6B  (intracellular)
   Genes: MetaCyc_GHJP_1165_MONOMER

111. MNXR1262_i
   H(+) + cobalt-precorrin-6A + NADPH ⇌ cobalt-precorrin-6B + NADP(+)  (intracellular)
   Genes: MetaCyc_GHJP_1165_MONOMER

112. MNXR17541_i, EC 2.1.1.-
   H(+) + S-adenosyl-L-homocysteine + cobalt-precorrin-7 ⇌ S-adenosyl-L-methionine + cobalt-precorrin-6B  (intracellular)
   Genes: MetaCyc_GHJP_1167_MONOMER

113. S-adenosyl-L-methionine:uroporphyrinogen-III C-methyltransferase (MNXR5475_i), EC 2.1.1.107
   H(+) + S-adenosyl-L-homocysteine + precorrin-1(8-) ⇌ S-adenosyl-L-methionine + uroporphyrinogen III(8-)  (intracellular)
   Genes: MetaCyc_GHJP_1440_MONOMER
   KEGG R07237

114. MNXR6043_i, EC 2.1.1.107
   S-adenosyl-L-homocysteine + precorrin-2(7-) ⇌ S-adenosyl-L-methionine + precorrin-1(8-)  (intracellular)

115. MNXR5286_i, EC 2.1.1.107
   H(+) + 2 S-adenosyl-L-homocysteine + precorrin-2(7-) ⇌ 2 S-adenosyl-L-methionine + uroporphyrinogen III(8-)  (intracellular)
   Genes: MetaCyc_GHJP_1440_MONOMER

116. MNXR62408_i, EC 2.1.1.185
   H(+) + 2-O-methylguanosine2251 in 23S rRNA + S-adenosyl-L-homocysteine ⇌ guanosine2251 in 23S rRNA + S-adenosyl-L-methionine  (intracellular)
   Genes: MetaCyc_GHJP_2044_MONOMER

117. MNXR49917_i, EC 1.97.1.4
   S-adenosyl-L-methionine + a reduced flavodoxin + a [formate C acetyltransferase]-glycine ⇌ a [formate C acetyltransferase]-glycin -2-yl radical + a flavodoxin semiquinone + 5'-deoxyadenosine + L-methionine zwitterion  (intracellular)
   Genes: MetaCyc_GHJP_431_MONOMER

118. MNXR63990_i, EC 2.8.1.8
   2 5'-deoxyadenosine + 2 L-methionine zwitterion + a [lipoyl-carrier protein] N6-lipoyl-L-lysine ⇌ 2 S-adenosyl-L-methionine + a [lipoyl-carrier protein] N6-octanoyl-L-lysine + 2 hydrogen sulfide  (intracellular)
   Genes: MetaCyc_GHJP_1583_MONOMER

119. MNXR62756_i, EC 2.3.1.-
   a [glycine-cleavage complex H protein] N6-octanoyl-L-lysine + lipoylprotein ⇌ a [lipoyl-carrier protein] N6-octanoyl-L-lysine + glycine cleavage system lipoyl carrier  (intracellular)

120. MNXR63877_i
   ATP + octanoate + lipoylprotein ⇌ diphosphate(3-) + AMP + a [lipoyl-carrier protein] N6-octanoyl-L-lysine  (intracellular)

121. MNXR63989_i, EC 2.3.1.181
   an octanoyl-[acp] + lipoylprotein ⇌ a [lipoyl-carrier protein] N6-octanoyl-L-lysine + holo-[acyl-carrier protein]  (intracellular)
   Genes: MetaCyc_GHJP_1582_MONOMER

122. MNXR37882_i, EC 2.3.1.41
   CO(2) + a 3-oxo-decanoyl-[acp] + holo-[acyl-carrier protein] ⇌ an octanoyl-[acp] + a malonyl-[acp]  (intracellular)

123. MNXR62757_i, EC 2.3.1.181
   holo-[acyl-carrier protein] + a [glycine-cleavage complex H protein] N6-octanoyl-L-lysine ⇌ an octanoyl-[acp] + glycine cleavage system lipoyl carrier  (intracellular)
   Genes: MetaCyc_GHJP_1582_MONOMER

124. MNXR63794_i, EC 2.3.1.41
   H(+) + an octanoyl-[acp] + malonyl-CoA ⇌ CoA + CO(2) + a 3-oxo-decanoyl-[acp]  (intracellular)
   Genes: MetaCyc_GHJP_1761_MONOMER

125. MNXR23871_i, EC 1.1.1.100
   H(+) + NADPH + a 3-oxo-decanoyl-[acp] ⇌ NADP(+) + an (R)-3-hydroxydecanoyl-[acp]  (intracellular)
   Genes: MetaCyc_GHJP_1761_MONOMER

126. MNXR20342_i, EC 4.2.1.59
   H2O + a trans-Δ2-decenoyl-[acp] ⇌ an (R)-3-hydroxydecanoyl-[acp]  (intracellular)

127. MNXR3146_i, EC 1.1.1.86
   H(+) + (S)-2-hydroxy-2-ethyl-3-oxobutanoate + NADPH ⇌ (2R,3R)-2,3-dihydroxy-3-methylpentanoate + NADP(+)  (intracellular)
   Genes: MetaCyc_GHJP_1028_MONOMER

128. MNXR22342_i, EC 1.1.1.145
   H(+) + NADPH + 3-[(3aS,4S,7aS)-7a-methyl-1,5-dioxo-octahydro-1H-inden-4-yl]propanoyl-CoA ⇌ 5-hydroxy-3-[(3aS,4S,5R,7aS)-7a-methyl-1,5-dioxo-octahydro-1H-inden-4-yl]propanoyl-CoA + NADP(+)  (intracellular)

129. MNXR62680_i, EC 1.3.99.-
   AH2 + (2E)-3-[(3aS,4S,5R,7aS)-5-hydroxy-7a-methyl-1-oxo-octahydro-1H-inden-4-yl]prop-2-enoyl-CoA ⇌ 5-hydroxy-3-[(3aS,4S,5R,7aS)-7a-methyl-1,5-dioxo-octahydro-1H-inden-4-yl]propanoyl-CoA + an oxidized electron acceptor  (intracellular)

130. succinate:acceptor oxidoreductase (MNXR56677_i), EC 1.3.99.1
   AH2 + fumarate(2-) ⇌ succinate(2-) + an oxidized electron acceptor  (intracellular)
   Genes: CDCE8392_0320 or CDCE8392_0321 or CDCE8392_0322
   KEGG R00412

131. ammonia monooxygenase (MNXR61178_i), EC 1.14.99.39
   H2O + hydroxylamine + an oxidized electron acceptor ⇌ NH4(+) + AH2 + dioxygen  (intracellular)
   KEGG R09519

132. MNXR61977_i, EC 1.14.99.3
   2 H(+) + 3 AH2 + heme b + 3 dioxygen ⇌ Fe(2+) + 3 H2O + biliverdin(2-) + carbon monoxide + 3 an oxidized electron acceptor  (intracellular)
   Genes: MetaCyc_GHJP_1598_MONOMER

133. NADH:acceptor oxidoreductase (MNXR56309_i), EC 1.6.99.3, 1.6.99.5
   H(+) + NADH(2-) + an oxidized electron acceptor ⇌ AH2 + NAD(+)  (intracellular)
   Genes: MetaCyc_GHJP_1147_MONOMER
   KEGG R00281

134. donor:hydrogen-peroxide oxidoreductase (MNXR59494_i), EC 1.11.1.16, 1.11.1.21, 1.11.1.7
   2 H2O + an oxidized electron acceptor ⇌ hydrogen peroxide + AH2  (intracellular)
   Genes: MetaCyc_GHJP_247_MONOMER
   KEGG R03532

135. MNXR62000_i
   pyruvate + AH2 ⇌ (S)-lactate + an oxidized electron acceptor  (intracellular)
   Genes: MetaCyc_GHJP_391_MONOMER or MetaCyc_GHJP_2204_MONOMER

136. MNXR63289_i
   H(+) + 2-acetyllactate + an oxidized electron acceptor ⇌ CO(2) + butane-2,3-dione + AH2  (intracellular)

137. MNXR57578_i, EC 4.1.99.19
   2 H(+) + 2-iminoacetate + 5'-deoxyadenosine + L-methionine zwitterion + 4-methylphenol + an oxidized electron acceptor ⇌ S-adenosyl-L-methionine + AH2 + L-tyrosine zwitterion  (intracellular)

138. MNXR62777_i, EC 1.3.99.-
   H(+) + AH2 + N-methylmyosmine ⇌ (S)-nicotine + an oxidized electron acceptor  (intracellular)

139. MNXR56691_i, EC 1.5.99.4
   (S)-6-hydroxynicotinium(1+) + AH2 ⇌ (S)-nicotine + H2O + an oxidized electron acceptor  (intracellular)

140. MNXR62780_i
   H2O + an oxidized electron acceptor + 4-oxo-4-(pyridin-3-yl)butanoate ⇌ AH2 + 4-(6-hydroxypyridin-3-yl)-4-oxobutanoate  (intracellular)

141. MNXR62455_i
   AH2 + 3-(cyclohexa-1,3-dien-1-yl)-2-oxopropanoate ⇌ an oxidized electron acceptor + 3-[(1S)-cyclohex-3-en-1-yl)]-2-oxopropanoate  (intracellular)

142. MNXR62454_i
   AH2 + prephenate ⇌ dehydroprephenate + an oxidized electron acceptor  (intracellular)

143. MNXR21674_i
   H(+) + dehydroprephenate ⇌ CO(2) + H2O + 3-(cyclohexa-1,3-dien-1-yl)-2-oxopropanoate  (intracellular)

144. MNXR37881_i, EC 2.3.1.41
   CO(2) + a 3-oxo-octanoyl-[acp] + holo-[acyl-carrier protein] ⇌ a malonyl-[acp] + a hexanoyl-[acp]  (intracellular)

145. MNXR37931_i
   a cis-Δ3-decenoyl-[acp] + a malonyl-[acp] ⇌ a 3-oxo-cis-Δ5-dodecenoyl-[acp] + CO(2) + holo-[acyl-carrier protein]  (intracellular)

146. MNXR38007_i, EC 2.3.1.51
   1-palmitoyl-sn-glycerol 3-phosphate + a palmitoyl-[acp] ⇌ dipalmitoyl phosphatidate + holo-[acyl-carrier protein]  (intracellular)

147. MNXR62017_i, EC 2.3.1.39
   H(+) + holo-[acyl-carrier protein] + malonyl-CoA ⇌ CoA + a malonyl-[acp]  (intracellular)
   Genes: MetaCyc_GHJP_1761_MONOMER

148. MNXR47463_i, EC 2.3.1.41
   CO(2) + an acetoacetyl-[acp] + holo-[acyl-carrier protein] ⇌ acetyl-[acyl-carrier protein] + a malonyl-[acp]  (intracellular)
   Genes: MetaCyc_GHJP_1761_MONOMER

149. MNXR36778_i, EC 2.3.1.179
   a 3-oxo-cis-vaccenoyl-[acp] + CO(2) + holo-[acyl-carrier protein] ⇌ a palmitoleoyl-[acp] + a malonyl-[acp]  (intracellular)

150. MNXR37888_i, EC 3.1.2.14
   H2O + a palmitoleoyl-[acp] ⇌ H(+) + holo-[acyl-carrier protein] + palmitoleate  (intracellular)

151. MNXR37890_i, EC 3.1.2.14
   H(+) + cis-vaccenate + holo-[acyl-carrier protein] ⇌ a cis-vaccenoyl-[acp] + H2O  (intracellular)

152. MNXR23894_i
   H(+) + a cis-vaccen-2-enoyl-[acp] + NADPH ⇌ a cis-vaccenoyl-[acp] + NADP(+)  (intracellular)

153. MNXR22677_i
   H(+) + N-acetyl-L-2-aminoadipate 6-phosphate + NADPH ⇌ N-acetyl-L-2-aminoadipate semialdehyde + NADP(+) + phosphate  (intracellular)
   Genes: MetaCyc_GHJP_1095_MONOMER

154. MNXR64043_i, EC 1.1.1.100
   H(+) + a cis-delta21-3-oxo-C40:1-[acp] + NADPH ⇌ a cis-delta21-3-hydroxyC40:1-[acp] + NADP(+)  (intracellular)

155. MNXR64012_i, EC 1.1.1.100
   H(+) + a cis-delta19-3-oxo-C38:1-[acp] + NADPH ⇌ a cis-delta19-3-hydroxyC38:1-[acp] + NADP(+)  (intracellular)

156. MNXR64086_i, EC 1.1.1.100
   H(+) + a cis-delta17-3-oxo-C36:1-[acp] + NADPH ⇌ a cis-delta17-3-hydroxyC36:1-[acp] + NADP(+)  (intracellular)

157. MNXR64051_i, EC 1.1.1.100
   H(+) + a cis-delta15-3-oxo-C34:1-[acp] + NADPH ⇌ a cis-delta15-3-hydroxyC34:1-[acp] + NADP(+)  (intracellular)

158. RXN-14023
   glycolaldehyde + H(+) + NADPH ⇌ ethylene glycol + NADP(+)  (intracellular)
   Genes: MetaCyc_GHJP_2063_MONOMER or MetaCyc_GHJP_2280_MONOMER

159. MNXR64039_i, EC 1.1.1.100
   H(+) + a cis-delta13-3-oxo-C32:1-[acp] + NADPH ⇌ a cis-delta13-3-hydroxyC32:1-[acp] + NADP(+)  (intracellular)

160. MNXR64021_i, EC 1.1.1.100
   H(+) + a cis-delta11-3-oxo-C30:1-[acp] + NADPH ⇌ a cis-delta11-3-hydroxyC30:1-[acp] + NADP(+)  (intracellular)

161. MNXR62516_i, EC 1.2.1.-
   H(+) + H(+) + apo-4'-lycopenoate + NADPH ⇌ apo-4'-lycopenal + H2O + NADP(+)  (intracellular)
   Genes: MetaCyc_GHJP_2063_MONOMER or MetaCyc_GHJP_2280_MONOMER

162. MNXR64035_i, EC 1.1.1.100
   H(+) + a cis-delta9-3-oxo-C28:1-[acp] + NADPH ⇌ a cis-delta9-3-hydroxyC28:1-[acp] + NADP(+)  (intracellular)

163. MNXR64052_i, EC 1.1.1.100
   H(+) + a cis-delta7-3-oxo-C26:1-[acp] + NADPH ⇌ a cis-delta7-3-hydroxyC26:1-[acp] + NADP(+)  (intracellular)